One subsystem of AGORA2 Escherichia coli 2853500, a genome-scale metabolic model of Escherichia coli 2853500, version 2.01: 4 reactions and 6 genes.

1. Adenine Phosphoribosyltransferase, EC 2.4.2.7, 2.4.2.8
   Adenine + 5-Phospho-alpha-D-ribose 1-diphosphate -> AMP + Diphosphate  (cytosol)
   Genes: WP_001712600.1 or EC2853500_RS20315
   Rhea 16612; KEGG R00190; MetaNetX MNXR95482

2. Guanine Phosphoribosyltransferase, EC 2.4.2.22, 2.4.2.7, 2.4.2.8
   Guanine + 5-Phospho-alpha-D-ribose 1-diphosphate -> GMP + Diphosphate  (cytosol)
   Genes: EC2853500_RS22010 or EC2853500_RS21310
   Rhea 25427; KEGG R01229; MetaNetX MNXR100409

3. Hypoxanthine Phosphoribosyltransferase (Hypoxanthine), EC 2.4.2.8
   Hypoxanthine + 5-Phospho-alpha-D-ribose 1-diphosphate -> IMP + Diphosphate  (cytosol)
   Genes: EC2853500_RS22010
   Rhea 17976; KEGG R01132; MetaNetX MNXR100752

4. uracil phosphoribosyltransferase, EC 2.4.2.9
   5-Phospho-alpha-D-ribose 1-diphosphate + uracil -> Diphosphate + UMP  (cytosol)
   Genes: (WP_001295473.1 or EC2853500_RS09250) and unknown gene
   KEGG R00966; MetaNetX MNXR105142

Genes: WP_001712600.1, EC2853500_RS20315, EC2853500_RS22010, EC2853500_RS21310, WP_001295473.1, EC2853500_RS09250

Subsystem: Nucleotide salvage pathway